Coxiella_burnetii_RSA_493_SEED_model (dengxiao01/model_contorl), a genome-scale metabolic model of Coxiella burnetii RSA 493: subsystems with one or two reactions
The model file names no subsystems; reactions are grouped by the subsystem or pathway that their identifiers have in BiGG, VMH, KEGG or MetaCyc, so a group may be only a fragment of its pathway.

Glutamate metabolism;Nitrogen metabolism
1. mnxr100024c3, EC 6.3.1.2
   ATP + NH4(+) + L-glutamate → H(+) + L-glutamine + ADP + phosphate  (cytoplasm)
   Genes: peg.481

Pyruvate metabolism
1. mnxr100066c3, EC 1.6.2.6, 1.8.1.4
   (R)-lipoamide + NADH + H(+) ⇌ (R)-dihydrolipoamide + NAD(+)  (cytoplasm)
   Genes: peg.443
2. mnxr190571c3, EC 6.2.1.1, 6.2.1.17
   acetyl-CoA + diphosphate + AMP ⇌ acetate + ATP + CoA  (cytoplasm)

Nitrogen metabolism
1. mnxr100245c3, EC 1.4.7.1
   2 a reduced ferredoxin [iron-sulfur] cluster + 2-oxoglutarate + L-glutamine ⇌ 2 an oxidized ferredoxin [iron-sulfur] cluster + 2 L-glutamate  (cytoplasm)
   Genes: peg.1142
2. mnxr100482c3, EC 4.2.1.1
   CO2 + H2O ⇌ H(+) + hydrogencarbonate  (cytoplasm)
   Genes: peg.133

Glyoxylate and dicarboxylate metabolism
1. mnxr100352c3, EC 1.4.3.19, 1.4.3.2, 1.4.3.3
   glycine + O2 + H2O → glyoxylate + NH4(+) + H2O2  (cytoplasm)
   Genes: peg.317
2. mnxr146938c3, EC 4.1.3.16, 4.1.3.17, 4.1.3.42
   pyruvate + glyoxylate ⇌ 4-hydroxy-2-oxoglutarate  (cytoplasm)
   Genes: peg.1214

Methylglyoxal Metabolism
1. mnxr100353c3, EC 3.1.2.12, 3.1.2.6
   (R)-S-lactoylglutathione + H2O → H(+) + glutathione + (R)-lactate  (cytoplasm)
   Genes: peg.301
2. mnxr101551c3, EC 4.2.3.3
   dihydroxyacetone phosphate → methylglyoxal + phosphate  (cytoplasm)
   Genes: peg.817

Lipid Metabolism
1. mnxr100413c3, EC 3.1.4.46
   sn-glycero-3-phospho-(1'-rac-glycerol) + H2O ⇌ H(+) + sn-glycerol 3-phosphate + glycerol  (cytoplasm)
   Genes: peg.616

Histidine metabolism
1. mnxr100642c3, EC 3.1.3.15
   L-histidinol phosphate + H2O → L-histidinol + phosphate  (cytoplasm)
   Genes: peg.1915
2. mnxr189826c3, EC 2.7.6.1
   alpha-D-ribose 5-phosphate + ATP ⇌ 5-phospho-alpha-D-ribose 1-diphosphate + 3 H(+) + AMP  (cytoplasm)
   Genes: peg.1753

Glycine, serine and threonine metabolism;Lysine biosynthesis
1. mnxr100734c3, EC 1.1.1.3
   H(+) + L-aspartate 4-semialdehyde + NADPH ⇌ L-homoserine + NADP(+)  (cytoplasm)
   Genes: peg.1759

Amino acid metabolism: Homoserine biosynthesis
1. mnxr100735c3, EC 1.1.1.3
   NADH + H(+) + L-aspartate 4-semialdehyde ⇌ L-homoserine + NAD(+)  (cytoplasm)
   Genes: peg.1759

Biosynthesis of steroids
1. mnxr100796c3, EC 5.3.3.2
   dimethylallyl diphosphate ⇌ isopentenyl diphosphate  (cytoplasm)
   Genes: peg.581

Anaplerotic Reactions
1. mnxr101446c3, EC 1.1.1.38, 1.1.1.39, 1.1.1.40
   (S)-malate + NAD(+) → NADH + CO2 + pyruvate  (cytoplasm)
   Genes: peg.787
2. mnxr103099c3, EC 4.1.1.49
   ATP + oxaloacetate → CO2 + ADP + phosphoenolpyruvate  (cytoplasm)
   Genes: peg.2006

Oxidoreduction of electron transfer metabolites
1. mnxr101873c3c2, EC 1.6.5.3
   7 PMF [extracellular region] + 2 ubiquinol-8 [cytoplasm] + 2 NAD(+) [cytoplasm] ⇌ 7 PMF [cytoplasm] + 2 NADH [cytoplasm] + 2 H(+) [cytoplasm] + 2 ubiquinone-8 [cytoplasm]
   Genes: peg.1362 and peg.1363 and peg.1364 and peg.1365 and peg.1366 and peg.1367 and peg.1368 and peg.1369 and peg.1370 and peg.1371 and peg.1372 and peg.1373 and peg.1374 and peg.1375

Nucleotides and nucleic acids
1. mnxr101887c3, EC 2.7.1.23
   dTDP + H(+) + NADP(+) ⇌ dTTP + NAD(+)  (cytoplasm)
   Genes: peg.1232

Glycolysis/Gluconeogensis/Butanoate metabolism
1. mnxr102428c3, EC 1.2.4.1, 2.2.1.6, 4.1.1.1
   H(+) + pyruvate + thiamine diphosphate → CO2 + 2-(1-hydroxyethyl)thiamine diphosphate  (cytoplasm)
   Genes: peg.441

Glycolysis/Gluconeogenesis/Entner-Doudoroff pathway
1. mnxr102547c3, EC 5.4.2.1, 5.4.2.11, 5.4.2.12
   (2R)-2-phosphoglycerate ⇌ (2R)-3-phosphoglycerate  (cytoplasm)
   Genes: peg.1463

Phenylalanine metabolism
1. mnxr102650c3, EC 4.1.1.28, 4.1.1.53
   H(+) + L-phenylalanine → CO2 + 2-phenylethylamine  (cytoplasm)
   Genes: peg.2147

Fatty Acid Metabolism
1. mnxr102977c3, EC 3.1.1.32
   hexadecanoate + H(+) + 2-hexadecanoyl-sn-glycero-3-phosphoethanolamine ⇌ 1,2-dihexadecanoyl-sn-glycero-3-phosphoethanolamine + H2O  (cytoplasm)
   Genes: peg.467
2. mnxr190498c3, EC 2.3.1.16, 2.3.1.9
   3-oxooctanoyl-CoA + CoA ⇌ hexanoyl-CoA + acetyl-CoA  (cytoplasm)
   Genes: peg.548 or peg.926

CoA Biosynthesis
1. mnxr103120c3, EC 6.3.2.5, 6.3.2.51
   ATP + (R)-4'-phosphopantothenate + L-cysteine → diphosphate + H(+) + AMP + N-[(R)-4-phosphopantothenoyl]-L-cysteine  (cytoplasm)
   Genes: peg.847

Tyrosine metabolism
1. mnxr104990c3, EC 4.1.1.25, 4.1.1.28
   H(+) + L-tyrosine → CO2 + tyramine  (cytoplasm)
   Genes: peg.2147

Nucleotides
1. mnxr105160c3, EC 2.7.4.13, 2.7.4.14, 2.7.4.4, 2.7.4.9
   dUMP + ATP ⇌ ADP + dUDP  (cytoplasm)
   Genes: peg.1317
2. mnxr188820c3, EC 2.7.7.4
   adenosine 5'-phosphosulfate + diphosphate ⇌ H(+) + ATP + sulfate  (cytoplasm)
   Genes: peg.674

Energy Production and Conversion
1. mnxr105305c3, EC 1.1.1.42, 4.1.1.-
   (S)-oxalosuccinate + H(+) → CO2 + 2-oxoglutarate  (cytoplasm)
   Genes: peg.1139
2. mnxr191204c3, EC 1.1.1.42
   (S)-oxalosuccinate + H(+) + NADPH ⇌ NADP(+) + isocitrate(3-)  (cytoplasm)
   Genes: peg.1139

Carbon fixation in photosynthetic organisms
1. mnxr106812c3, EC 2.2.1.1
   beta-D-fructose 6-phosphate + D-glyceraldehyde 3-phosphate ⇌ D-xylulose 5-phosphate + D-erythrose 4-phosphate  (cytoplasm)
   Genes: peg.1708

IMP Biosynthesis
1. mnxr108735c3, EC 4.1.1.21, 5.4.99.18
   H(+) + 5-amino-1-(5-phospho-D-ribosyl)imidazole-4-carboxylate → 5-amino-1-(5-phospho-beta-D-ribosyl)imidazole + CO2  (cytoplasm)
   Genes: peg.1921

superpathway of phospholipid biosynthesis I (bacteria)
1. mnxr127022c3, EC 2.3.1.15
   octadecanoyl-CoA + sn-glycerol 3-phosphate → CoA + 1-octadecanoyl-sn-glycero-3-phosphate  (cytoplasm)
   Genes: peg.1178 and peg.470

Streptomycin biosynthesis
1. mnxr133779c3, EC 2.7.7.24
   dTDP-alpha-D-glucose + diphosphate ⇌ alpha-D-glucose 1-phosphate + H(+) + dTTP  (cytoplasm)
   Genes: peg.1757

Purine catabolism
1. mnxr134600c3
   (S)-5-hydroxyisourate + H2O → CO2 + allantoin  (cytoplasm)
   Genes: none (spontaneous)

Thiamine metabolism
1. mnxr135560c3, EC 1.4.3.19
   glycine → 2-iminoacetate  (cytoplasm)
   Genes: peg.317
2. mnxr153417c3, EC 2.2.1.7
   H(+) + pyruvate + D-glyceraldehyde 3-phosphate → CO2 + 1-deoxy-D-xylulose 5-phosphate  (cytoplasm)

Coenzymes and prosthetic groups
1. mnxr136143c3
   2 4-amino-5-hydroxymethyl-2-methylpyrimidine + 2 H(+) + 2 glycolaldehyde + O2 + 2 phosphate ⇌ 2 5-amino-1-(5-phospho-beta-D-ribosyl)imidazole + 2 H2O  (cytoplasm)
   Genes: peg.316

Glutamate metabolism;Nitrogen metabolism;Arginine and proline metabolism
1. mnxr144972c3, EC 1.4.1.14, 1.4.1.2, 1.4.1.3, 1.4.1.4
   NADH + H(+) + 2-oxoglutarate + NH4(+) ⇌ L-glutamate + NAD(+) + H2O  (cytoplasm)
   Genes: peg.1165

ophiobolin F biosynthesis
1. mnxr145011c3, EC 2.5.1.81
   (2E,6E,10E)-geranylgeranyl diphosphate + isopentenyl diphosphate → diphosphate + (2E,6E,10E,14E)-geranylfarnesyl diphosphate  (cytoplasm)
   Genes: peg.1193 or peg.365

Terpenoid backbone biosynthesis
1. mnxr145225c3, EC 4.1.3.4
   (3S)-hydroxy-3-methylglutaryl-CoA ⇌ acetyl-CoA + acetoacetate  (cytoplasm)
   Genes: peg.2067 or peg.496
2. mnxr195401c3, EC 2.5.1.31
   (2Z,6E,10E)-geranylgeranyl diphosphate + 7 isopentenyl diphosphate → di-trans,octa-cis-undecaprenyl diphosphate + 7 diphosphate  (cytoplasm)
   Genes: peg.1315

Tryptophan metabolism
1. mnxr145476c3, EC 4.1.1.105, 4.1.1.28
   H(+) + L-tryptophan → CO2 + tryptamine  (cytoplasm)
   Genes: peg.2147
2. mnxr190494c3, EC 2.3.1.16, 2.3.1.38, 2.3.1.9
   acetoacetyl-CoA + CoA ⇌ 2 acetyl-CoA  (cytoplasm)
   Genes: peg.548 or peg.926

Cysteine and methionine metabolism
1. mnxr145593c3, EC 1.8.4.13, 1.8.4.14, 1.8.4.5
   L-methionine S-oxide + Thioredoxin ⇌ trdox + L-methionine + H2O  (cytoplasm)
   Genes: peg.1242

Galactose metabolism
1. mnxr145948c3, EC 2.7.1.11, 2.7.1.144, 2.7.1.56
   D-tagatofuranose 1,6-bisphosphate + H(+) + ADP ⇌ D-tagatofuranose 6-phosphate + ATP  (cytoplasm)
   Genes: peg.1210 or peg.327

Amino acid metabolism: Glycine, Serine and Threonine metabolism
1. mnxr146410c3, EC 4.1.99.1, 4.2.1.13, 4.2.1.22, 4.2.3.1, 4.3.1.15, 4.3.1.17, 4.3.1.19
   L-serine → pyruvate + NH4(+)  (cytoplasm)
   Genes: peg.184

Aminosugars metabolism
1. mnxr146642c3, EC 5.1.3.2, 5.1.3.7
   UDP-N-acetyl-alpha-D-galactosamine ⇌ UDP-N-acetyl-alpha-D-glucosamine  (cytoplasm)
   Genes: peg.1760 or (peg.650 and peg.651) or peg.793

Amino sugar and nucleotide sugar metabolism
1. mnxr153672c3, EC 2.3.1.157
   acetyl-CoA + alpha-D-glucosamine 1-phosphate → H(+) + CoA + N-acetyl-D-mannosamine 1-phosphate  (cytoplasm)
   Genes: peg.1867
2. mnxr146658c3, EC 2.7.7.23
   UTP + H(+) + N-acetyl-D-mannosamine 1-phosphate ⇌ UDP-N-acetyl-alpha-D-glucosamine + diphosphate  (cytoplasm)
   Genes: peg.1867

D-Glutamine and D-glutamate metabolism
1. mnxr146663c3, EC 6.3.2.9
   D-glutamate + ATP + UDP-N-acetyl-alpha-D-muramoyl-L-alanine → H(+) + ADP + UDP-N-acetyl-alpha-D-muramoyl-L-alanyl-D-glutamate + phosphate  (cytoplasm)
   Genes: peg.125

Heme synthesis
1. mnxr146717c3, EC 4.1.1.37
   coproporphyrinogen I + 4 CO2 ⇌ 4 H(+) + uroporphyrinogen I  (cytoplasm)
   Genes: peg.263

Tropane, piperidine and pyridine alkaloid biosynthesis
1. mnxr147608c3, EC 1.4.1.18
   2-Aminoadipate 6-semialdehyde → L-1-piperideine-6-carboxylate + H2O  (cytoplasm)
   Genes: none (spontaneous)

acetoin degradation
1. mnxr150554c3, EC 2.3.1.190
   NADH + acetyl-CoA + H(+) + acetaldehyde ⇌ ACTN + CoA + NAD(+)  (cytoplasm)
   Genes: peg.660 or (peg.666 and peg.667)

Pentose and glucuronate interconversions
1. mnxr152166c3, EC 2.7.7.23, 2.7.7.64, 2.7.7.9
   UTP + alpha-D-glucose 1-phosphate + H(+) ⇌ UDP-alpha-D-glucose + diphosphate  (cytoplasm)
   Genes: peg.813

Nucleotide sugar metabolism
1. mnxr152254c3, EC 5.1.3.2
   UDP-alpha-D-glucose ⇌ UDP-alpha-D-galactose  (cytoplasm)
   Genes: peg.1760 or (peg.650 and peg.651) or peg.793

enterobacterial common antigen biosynthesis
1. mnxr152763c3, EC 2.7.8.33
   N-acetyl-alpha-D-glucosaminyl-di-trans,octa-cis-undecaprenyl diphosphate + UMP ⇌ UDP-N-acetyl-alpha-D-glucosamine + all-trans-undecaprenyl phosphate  (cytoplasm)
   Genes: peg.509

Lipids
1. mnxr152824c3, EC 1.3.1.38
   NADH + (2E)-hexadecenoyl-CoA + H(+) → hexadecanoyl-CoA + NAD(+)  (cytoplasm)
   Genes: peg.2084 or peg.547
2. mnxr190541c3, EC 1.3.99.2
   2 (2S)-2-methylbutanoyl-CoA + O2 → 2 (2E)-2-methylbut-2-enoyl-CoA + 2 H2O  (cytoplasm)
   Genes: peg.2084 or peg.547

Pantothenate and CoA biosynthesis
1. mnxr152859c3, EC 2.7.8.-, 2.7.8.7
   adenosine 3',5'-bisphosphate + ACP ⇌ apo-ACP + CoA  (cytoplasm)

Biotin metabolism
1. mnxr152975c3, EC 2.6.1.62
   (S)-S-adenosyl-L-methionine + (S)-8-amino-7-oxononanoate ⇌ (7R,8S)-7,8-diammoniononanoate + S-adenosyl-4-methylsulfanyl-2-oxobutanoate  (cytoplasm)
   Genes: peg.959
2. mnxr190726c3, EC 6.2.1.11, 6.3.4.10, 6.3.4.11, 6.3.4.15, 6.3.4.9
   biotinyl-5'-AMP + diphosphate → H(+) + biotin + ATP  (cytoplasm)
   Genes: peg.953

Biomass and maintenance functions
1. mnxr153054c3, EC 2.3.1.193, 2.7.1.1, 2.7.1.2, 2.7.11.24, 3.1.3.1, 3.1.3.2, 3.1.3.29, 3.4.21.53, 3.6.1.-, 3.6.1.15, 3.6.1.3, 3.6.1.5, 3.6.1.8, 3.6.2.1, 3.6.3.1, 3.6.3.10, 3.6.3.11, 3.6.3.12, 3.6.3.14, 3.6.3.15, 3.6.3.16, 3.6.3.17, 3.6.3.18, 3.6.3.19, 3.6.3.2, 3.6.3.20, 3.6.3.21, 3.6.3.22, 3.6.3.23, 3.6.3.24, 3.6.3.25, 3.6.3.26, 3.6.3.27, 3.6.3.28, 3.6.3.29, 3.6.3.3, 3.6.3.30, 3.6.3.31, 3.6.3.32, 3.6.3.33, 3.6.3.34, 3.6.3.35, 3.6.3.36, 3.6.3.37, 3.6.3.38, 3.6.3.39, 3.6.3.4, 3.6.3.40, 3.6.3.41, 3.6.3.42, 3.6.3.43, 3.6.3.44, 3.6.3.46, 3.6.3.47, 3.6.3.48, 3.6.3.49, 3.6.3.5, 3.6.3.50, 3.6.3.51, 3.6.3.52, 3.6.3.53, 3.6.3.54, 3.6.3.55, 3.6.3.6, 3.6.3.7, 3.6.3.8, 3.6.3.9, 3.6.4.1, 3.6.4.10, 3.6.4.11, 3.6.4.12, 3.6.4.13, 3.6.4.2, 3.6.4.3, 3.6.4.4, 3.6.4.5, 3.6.4.6, 3.6.4.7, 3.6.4.8, 3.6.4.9, 5.6.1.1, 5.6.1.7, 5.6.1.8, 7.1.2.1, 7.1.2.2, 7.6.2.1, 7.6.2.2
   ATP + H2O → H(+) + ADP + phosphate  (cytoplasm)
   Genes: none (spontaneous)

Phylloquinone biosynthesis
1. mnxr153385c3, EC 2.1.1.163
   (S)-S-adenosyl-L-methionine + demethylphylloquinone → S-adenosyl-L-homocysteine + phylloquinone + H(+)  (cytoplasm)
   Genes: peg.1935

Cholesterol metabolism
1. mnxr153608c3, EC 2.5.1.29
   (2E,6E)-farnesyl diphosphate + isopentenyl diphosphate → diphosphate + (2E,6E,10E)-geranylgeranyl diphosphate  (cytoplasm)
   Genes: peg.1193 or peg.365

Proline Metabolism
1. mnxr153703c3
   L-glutamate 5-semialdehyde → (S)-1-pyrroline-5-carboxylate + H(+) + H2O  (cytoplasm)
   Genes: none (spontaneous)

TCA cycle
1. mnxr154367c3, EC 4.2.1.3, 4.2.1.4
   cis-aconitate + H2O ⇌ citrate  (cytoplasm)
   Genes: peg.1645
2. mnxr191427c3, EC 4.2.1.3
   cis-aconitate + H2O ⇌ isocitrate(3-)  (cytoplasm)
   Genes: peg.1645

Lipid A-core biosynthesis (E. coli K-12)
1. mnxr188232c3, EC 2.-.-.-
   (heptosyl)2-Kdo2-lipid A + H(+) + ADP ⇌ ADP-L-glycero-beta-D-manno-heptose + L-alpha-D-Hep-(1->5)-[alpha-Kdo-(2->4)]-alpha-Kdo-(2->6)-lipid A  (cytoplasm)
   Genes: peg.1587 or peg.1923

Inositol Metabolism
1. mnxr188441c3, EC 1.2.1.18, 1.2.1.27
   NADH + acetyl-CoA + CO2 ⇌ 3-oxopropanoate + CoA + NAD(+)  (cytoplasm)
   Genes: peg.884

Purine metabolism (De novo)
1. mnxr188698c3, EC 6.3.4.13
   5-phospho-beta-D-ribosylamine + glycine + ATP → N(1)-(5-phospho-beta-D-ribosyl)glycinamide + H(+) + ADP + phosphate  (cytoplasm)
   Genes: peg.312

Translation
1. mnxr188712c3, EC 3.2.-.-, 4.2.1.70
   alpha-D-ribose 5-phosphate + uracil ⇌ 2 H(+) + psi-UMP + H2O  (cytoplasm)
   Genes: (peg.2073 and peg.2082 and peg.2119) or (peg.2098 and peg.2154)

TCA cycle;CO2 fixation
1. mnxr188878c3, EC 6.2.1.5
   succinyl-CoA + ADP + phosphate ⇌ succinate + ATP + CoA  (cytoplasm)
   Genes: peg.1325 and peg.1326

Ubiquinone Biosynthesis
1. mnxr188982c3, EC 2.1.1.163, 2.1.1.201
   (S)-S-adenosyl-L-methionine + 6-methoxy-2-all-trans-octaprenyl-1,4-benzoquinone → S-adenosyl-L-homocysteine + H(+) + 3-methyl-6-methoxy-2-all-trans-octaprenyl-1,4-benzoquinone  (cytoplasm)
   Genes: peg.1935

Inositol phosphate metabolism
1. mnxr189729c3, EC 3.1.3.25
   1D-myo-inositol 4-phosphate + H2O → myo-inositol + phosphate  (cytoplasm)
   Genes: peg.1076
2. mnxr195409c3, EC 3.1.3.25
   1D-myo-inositol 3-phosphate + H2O → myo-inositol + phosphate  (cytoplasm)
   Genes: peg.1076

Aminosugar metabolism
1. mnxr189886c3, EC 3.2.1.183, 5.1.3.14, 5.1.3.7
   UDP + N-acetyl-D-mannosamine + H(+) ⇌ UDP-N-acetyl-alpha-D-glucosamine + H2O  (cytoplasm)
   Genes: peg.806

Fatty acid activation
1. mnxr190231c3, EC 6.2.1.3
   octadecanoate + ATP + CoA → octadecanoyl-CoA + diphosphate + AMP  (cytoplasm)
   Genes: peg.1647 or peg.310
2. mnxr191008c3, EC 6.2.1.3
   hexadecanoate + ATP + CoA → hexadecanoyl-CoA + diphosphate + AMP  (cytoplasm)
   Genes: peg.1647 or peg.310

Fatty acid oxidation
1. mnxr190503c3, EC 2.3.1.16, 2.3.1.9
   3-oxotetradecanoyl-CoA + CoA ⇌ acetyl-CoA + dodecanoyl-CoA  (cytoplasm)
   Genes: peg.548 or peg.926

Cofactor and Prosthetic Group Biosynthesis, Pantothenate and CoA Biosynthesis
1. mnxr190696c3, EC 2.7.7.3
   3'-dephospho-CoA + diphosphate ⇌ H(+) + (R)-4'-phosphopantetheine + ATP  (cytoplasm)
   Genes: peg.276

Fructose and mannose metabolism
1. mnxr191073c3, EC 4.1.2.13
   beta-D-fructose 1-phosphate ⇌ D-glyceraldehyde + dihydroxyacetone phosphate  (cytoplasm)
   Genes: peg.1702

Biosynthesis of steroids: Terpenoid backbone synthesis
1. mnxr191085c3, EC 2.5.1.1, 2.5.1.10, 2.5.1.29
   (2E)-geranyl diphosphate + isopentenyl diphosphate → (2E,6E)-farnesyl diphosphate + diphosphate  (cytoplasm)
   Genes: peg.1193 or peg.365

N-Glycan biosynthesis
1. mnxr191093c3, EC 2.5.1.-
   (2E,6E)-farnesyl diphosphate + isopentenyl diphosphate → (2Z,6E,10E)-geranylgeranyl diphosphate + diphosphate  (cytoplasm)
   Genes: peg.1315

superoxide radicals degradation
1. mnxr191197c3, EC 1.15.1.1
   2 O2- + 2 H(+) → H2O2 + O2  (cytoplasm)
   Genes: peg.1633 or peg.1745

Alanine and aspartate metabolism;Glycine, serine and threonine metabolism
1. mnxr192556c3, EC 2.6.1.1, 2.6.1.19, 2.6.1.42, 2.6.1.5, 2.6.1.57
   L-aspartate + 2-oxoglutarate ⇌ oxaloacetate + L-glutamate  (cytoplasm)
   Genes: peg.493

Carbon fixation pathways in prokaryotes
1. mnxr192660c3, EC 1.3.99.1
   FADH2 + fumarate ⇌ FAD + H(+) + succinate  (cytoplasm)
   Genes: peg.1329 and peg.1330 and peg.1331 and peg.1332

Pyruvate Met
1. mnxr95427c3, EC 3.6.1.7
   acetyl phosphate + H2O → H(+) + acetate + phosphate  (cytoplasm)
   Genes: peg.1914

Lysine metabolism
1. mnxr95853c3
   6-amino-2-oxohexanoate → Delta(1)-piperideine-2-carboxylate + H2O  (cytoplasm)
   Genes: none (spontaneous)

ATP-driven transport
1. mnxr95952c3c2, EC 3.6.3.21, 7.4.2.1
   ATP [cytoplasm] + L-arginine [extracellular region] + H2O [cytoplasm] → H(+) [cytoplasm] + ADP [cytoplasm] + L-arginine [cytoplasm] + phosphate [cytoplasm]
   Genes: peg.462

Alternate Carbon and Nitrogen source, Nucleotide Metabolism
1. mnxr96142c3, EC 4.1.1.-
   (S)-2-oxo-4-hydroxy-4-carboxy-5-ureidoimidazoline + H(+) → CO2 + allantoin  (cytoplasm)
   Genes: none (spontaneous)

ROS Detoxification
1. mnxr96455c3, EC 1.11.1.21, 1.11.1.6, 1.14.18.1
   2 H2O2 → O2 + 2 H2O  (cytoplasm)
   Genes: peg.269

Redox Metabolism
1. mnxr97032c3c2
   4 PMF [cytoplasm] + 2 menaquinol-8 [cytoplasm] + O2 [cytoplasm] → 4 PMF [extracellular region] + 2 menaquinone-8 [cytoplasm] + 2 H2O [cytoplasm]
   Genes: peg.1332 or (peg.2061 and peg.207) or (peg.917 and peg.918) or (peg.984 and peg.985 and peg.986)